One subsystem of SRR9220693.asm1 (Gibbons-Lab/2021_microbiome_course_data), a genome-scale metabolic model of an organism or community that the file does not name: 204 reactions and 96 genes (part 2 of 2).
The model file names no subsystems; reactions are grouped by the subsystem or pathway that their identifiers have in BiGG, VMH, KEGG or MetaCyc, so a group may be only a fragment of its pathway.

reaction | equation | compartment | EC | gene rule | PMID
Phosphatidate transport via ABC system (n-C12:0, periplasm) | ATP [cytosol] + H2O [cytosol] + 1,2-didodecanoyl-sn-glycerol 3-phosphate [cytosol] => ADP [cytosol] + H+ [cytosol] + 1,2-didodecanoyl-sn-glycerol 3-phosphate [periplasm] + Phosphate [cytosol] | several | - | k141_3_13 or k141_3_14 | -
Phosphatidate transport via ABC system (n-C14:0, periplasm) | ATP [cytosol] + H2O [cytosol] + 1,2-ditetradecanoyl-sn-glycerol 3-phosphate [cytosol] => ADP [cytosol] + H+ [cytosol] + 1,2-ditetradecanoyl-sn-glycerol 3-phosphate [periplasm] + Phosphate [cytosol] | several | - | k141_3_13 or k141_3_14 | -
Phosphatidate transport via ABC system (n-C14:1, periplasm) | ATP [cytosol] + H2O [cytosol] + 1,2-ditetradec-7-enoyl-sn-glycerol 3-phosphate [cytosol] => ADP [cytosol] + H+ [cytosol] + 1,2-ditetradec-7-enoyl-sn-glycerol 3-phosphate [periplasm] + Phosphate [cytosol] | several | - | k141_3_13 or k141_3_14 | -
Phosphatidate transport via ABC system (n-C16:0, periplasm) | ATP [cytosol] + H2O [cytosol] + 1,2-dihexadecanoyl-sn-glycerol 3-phosphate [cytosol] => ADP [cytosol] + H+ [cytosol] + 1,2-dihexadecanoyl-sn-glycerol 3-phosphate [periplasm] + Phosphate [cytosol] | several | - | k141_3_13 or k141_3_14 | -
Phosphatidate transport via ABC system (n-C16:1, periplasm) | ATP [cytosol] + H2O [cytosol] + 1,2-dihexadec-9-enoyl-sn-glycerol 3-phosphate [cytosol] => ADP [cytosol] + H+ [cytosol] + 1,2-dihexadec-9-enoyl-sn-glycerol 3-phosphate [periplasm] + Phosphate [cytosol] | several | - | k141_3_13 or k141_3_14 | -
Phosphatidate transport via ABC system (n-C18:0, periplasm) | ATP [cytosol] + H2O [cytosol] + 1,2-dioctadecanoyl-sn-glycerol 3-phosphate [cytosol] => ADP [cytosol] + H+ [cytosol] + 1,2-dioctadecanoyl-sn-glycerol 3-phosphate [periplasm] + Phosphate [cytosol] | several | - | k141_3_13 or k141_3_14 | -
Phosphatidate transport via ABC system (n-C18:1, periplasm) | ATP [cytosol] + H2O [cytosol] + 1,2-dioctadec-11-enoyl-sn-glycerol 3-phosphate [cytosol] => ADP [cytosol] + H+ [cytosol] + 1,2-dioctadec-11-enoyl-sn-glycerol 3-phosphate [periplasm] + Phosphate [cytosol] | several | - | k141_3_13 or k141_3_14 | -
Phosphatidylethanolamine transport via ABC system (n-C12:0, periplasm) | ATP [cytosol] + H2O [cytosol] + Phosphatidylethanolamine (didodecanoyl, n-C12:0) [cytosol] => ADP [cytosol] + H+ [cytosol] + Phosphatidylethanolamine (didodecanoyl, n-C12:0) [periplasm] + Phosphate [cytosol] | several | - | k141_3_13 or k141_3_14 | -
Phosphatidylethanolamine transport via ABC system (n-C14:0, periplasm) | ATP [cytosol] + H2O [cytosol] + Phosphatidylethanolamine (ditetradecanoyl, n-C14:0) [cytosol] => ADP [cytosol] + H+ [cytosol] + Phosphatidylethanolamine (ditetradecanoyl, n-C14:0) [periplasm] + Phosphate [cytosol] | several | - | k141_3_13 or k141_3_14 | -
Phosphatidylethanolamine transport via ABC system (n-C14:1, periplasm) | ATP [cytosol] + H2O [cytosol] + Phosphatidylethanolamine (ditetradec-7-enoyl, n-C14:1) [cytosol] => ADP [cytosol] + H+ [cytosol] + Phosphatidylethanolamine (ditetradec-7-enoyl, n-C14:1) [periplasm] + Phosphate [cytosol] | several | - | k141_3_13 or k141_3_14 | -
Phosphatidylethanolamine transport via ABC system (n-C16:0, periplasm) | ATP [cytosol] + H2O [cytosol] + Phosphatidylethanolamine (dihexadecanoyl, n-C16:0) [cytosol] => ADP [cytosol] + H+ [cytosol] + Phosphatidylethanolamine (dihexadecanoyl, n-C16:0) [periplasm] + Phosphate [cytosol] | several | - | k141_3_13 or k141_3_14 | -
Phosphatidylethanolamine transport via ABC system (n-C16:1, periplasm) | ATP [cytosol] + H2O [cytosol] + Phosphatidylethanolamine (dihexadec-9enoyl, n-C16:1) [cytosol] => ADP [cytosol] + H+ [cytosol] + Phosphatidylethanolamine (dihexadec-9enoyl, n-C16:1) [periplasm] + Phosphate [cytosol] | several | - | k141_3_13 or k141_3_14 | -
Phosphatidylethanolamine transport via ABC system (n-C18:0, periplasm) | ATP [cytosol] + H2O [cytosol] + Phosphatidylethanolamine (dioctadecanoyl, n-C18:0) [cytosol] => ADP [cytosol] + H+ [cytosol] + Phosphatidylethanolamine (dioctadecanoyl, n-C18:0) [periplasm] + Phosphate [cytosol] | several | - | k141_3_13 or k141_3_14 | -
Phosphatidylethanolamine transport via ABC system (n-C18:1, periplasm) | ATP [cytosol] + H2O [cytosol] + Phosphatidylethanolamine (dioctadec-11-enoyl, n-C18:1) [cytosol] => ADP [cytosol] + H+ [cytosol] + Phosphatidylethanolamine (dioctadec-11-enoyl, n-C18:1) [periplasm] + Phosphate [cytosol] | several | - | k141_3_13 or k141_3_14 | -
Phosphatidylglycerol transport via ABC system (n-C12:0, periplasm) | ATP [cytosol] + H2O [cytosol] + Phosphatidylglycerol (didodecanoyl, n-C12:0) [cytosol] => ADP [cytosol] + H+ [cytosol] + Phosphatidylglycerol (didodecanoyl, n-C12:0) [periplasm] + Phosphate [cytosol] | several | - | k141_3_13 or k141_3_14 | -
Phosphatidylglycerol transport via ABC system (n-C14:0, periplasm) | ATP [cytosol] + H2O [cytosol] + Phosphatidylglycerol (ditetradecanoyl, n-C14:0) [cytosol] => ADP [cytosol] + H+ [cytosol] + Phosphatidylglycerol (ditetradecanoyl, n-C14:0) [periplasm] + Phosphate [cytosol] | several | - | k141_3_13 or k141_3_14 | -
Phosphatidylglycerol transport via ABC system (n-C14:1, periplasm) | ATP [cytosol] + H2O [cytosol] + Phosphatidylglycerol (ditetradec-7-enoyl, n-C14:1) [cytosol] => ADP [cytosol] + H+ [cytosol] + Phosphatidylglycerol (ditetradec-7-enoyl, n-C14:1) [periplasm] + Phosphate [cytosol] | several | - | k141_3_13 or k141_3_14 | -
Phosphatidylglycerol transport via ABC system (n-C16:0, periplasm) | ATP [cytosol] + H2O [cytosol] + Phosphatidylglycerol (dihexadecanoyl, n-C16:0) [cytosol] => ADP [cytosol] + H+ [cytosol] + Phosphatidylglycerol (dihexadecanoyl, n-C16:0) [periplasm] + Phosphate [cytosol] | several | - | k141_3_13 or k141_3_14 | -
Phosphatidylglycerol transport via ABC system (n-C16:1, periplasm) | ATP [cytosol] + H2O [cytosol] + Phosphatidylglycerol (dihexadec-9-enoyl, n-C16:1) [cytosol] => ADP [cytosol] + H+ [cytosol] + Phosphatidylglycerol (dihexadec-9-enoyl, n-C16:1) [periplasm] + Phosphate [cytosol] | several | - | k141_3_13 or k141_3_14 | -
Phosphatidylglycerol transport via ABC system (n-C18:0, periplasm) | ATP [cytosol] + H2O [cytosol] + Phosphatidylglycerol (dioctadecanoyl, n-C18:0) [cytosol] => ADP [cytosol] + H+ [cytosol] + Phosphatidylglycerol (dioctadecanoyl, n-C18:0) [periplasm] + Phosphate [cytosol] | several | - | k141_3_13 or k141_3_14 | -
Phosphatidylglycerol transport via ABC system (n-C18:1, periplasm) | ATP [cytosol] + H2O [cytosol] + Phosphatidylglycerol (dioctadec-11-enoyl, n-C18:1) [cytosol] => ADP [cytosol] + H+ [cytosol] + Phosphatidylglycerol (dioctadec-11-enoyl, n-C18:1) [periplasm] + Phosphate [cytosol] | several | - | k141_3_13 or k141_3_14 | -
Phosphatidylglycerophosphate transport via ABC system (n-C12:0, periplasm) | ATP [cytosol] + H2O [cytosol] + Phosphatidylglycerophosphate (didodecanoyl, n-C12:0) [cytosol] => ADP [cytosol] + H+ [cytosol] + Phosphatidylglycerophosphate (didodecanoyl, n-C12:0) [periplasm] + Phosphate [cytosol] | several | - | k141_3_13 or k141_3_14 | -
Phosphatidylglycerophosphate transport via ABC system (n-C14:0, periplasm) | ATP [cytosol] + H2O [cytosol] + Phosphatidylglycerophosphate (ditetradecanoyl, n-C14:0) [cytosol] => ADP [cytosol] + H+ [cytosol] + Phosphatidylglycerophosphate (ditetradecanoyl, n-C14:0) [periplasm] + Phosphate [cytosol] | several | - | k141_3_13 or k141_3_14 | -
Phosphatidylglycerophosphate transport via ABC system (n-C14:1, periplasm) | ATP [cytosol] + H2O [cytosol] + Phosphatidylglycerophosphate (ditetradec-7-enoyl, n-C14:1) [cytosol] => ADP [cytosol] + H+ [cytosol] + Phosphatidylglycerophosphate (ditetradec-7-enoyl, n-C14:1) [periplasm] + Phosphate [cytosol] | several | - | k141_3_13 or k141_3_14 | -
Phosphatidylglycerophosphate transport via ABC system (n-C16:0, periplasm) | ATP [cytosol] + H2O [cytosol] + Phosphatidylglycerophosphate (dihexadecanoyl, n-C16:0) [cytosol] => ADP [cytosol] + H+ [cytosol] + Phosphatidylglycerophosphate (dihexadecanoyl, n-C16:0) [periplasm] + Phosphate [cytosol] | several | - | k141_3_13 or k141_3_14 | -
Phosphatidylglycerophosphate transport via ABC system (n-C16:1, periplasm) | ATP [cytosol] + H2O [cytosol] + Phosphatidylglycerophosphate (dihexadec-9-enoyl, n-C16:1) [cytosol] => ADP [cytosol] + H+ [cytosol] + Phosphatidylglycerophosphate (dihexadec-9-enoyl, n-C16:1) [periplasm] + Phosphate [cytosol] | several | - | k141_3_13 or k141_3_14 | -
Phosphatidylglycerophosphate transport via ABC system (n-C18:0, periplasm) | ATP [cytosol] + H2O [cytosol] + Phosphatidylglycerophosphate (dioctadecanoyl, n-C18:0) [cytosol] => ADP [cytosol] + H+ [cytosol] + Phosphatidylglycerophosphate (dioctadecanoyl, n-C18:0) [periplasm] + Phosphate [cytosol] | several | - | k141_3_13 or k141_3_14 | -
Phosphatidylglycerophosphate transport via ABC system (n-C18:1, periplasm) | ATP [cytosol] + H2O [cytosol] + Phosphatidylglycerophosphate (dioctadec-11-enoyl, n-C18:1) [cytosol] => ADP [cytosol] + H+ [cytosol] + Phosphatidylglycerophosphate (dioctadec-11-enoyl, n-C18:1) [periplasm] + Phosphate [cytosol] | several | - | k141_3_13 or k141_3_14 | -
Na+/Propionate symporter (periplasm) | Sodium [periplasm] + Propionate (n-C3:0) [periplasm] => Sodium [cytosol] + Propionate (n-C3:0) [cytosol] | several | - | k141_25_438 | -
L-proline transport via ABC system (periplasm) | ATP [cytosol] + H2O [cytosol] + L-Proline [periplasm] => ADP [cytosol] + H+ [cytosol] + Phosphate [cytosol] + L-Proline [cytosol] | several | - | k141_22_37 or k141_22_46 or k141_22_544 or (k141_15_34 and k141_22_544) or (k141_21_43 and k141_22_128 and k141_22_32) or (k141_21_19 and k141_21_20 and k141_21_21 and k141_21_22) | -
L-proline reversible transport via proton symport (periplasm) | H+ [periplasm] + L-Proline [periplasm] => H+ [cytosol] + L-Proline [cytosol] | several | - | k141_22_121 or k141_25_383 | -
Na+/Proline-L symporter (periplasm) | Sodium [periplasm] + L-Proline [periplasm] => Sodium [cytosol] + L-Proline [cytosol] | several | - | k141_25_438 | -
Putrescine transport via ABC system (periplasm) | ATP [cytosol] + H2O [cytosol] + Putrescine [periplasm] => ADP [cytosol] + H+ [cytosol] + Phosphate [cytosol] + Putrescine [cytosol] | several | 3.6.3.31 | k141_10_23 or k141_17_151 or k141_21_37 or k141_25_255 or (k141_14_2 and k141_25_255) | -
Putrescine transport in via proton symport | H+ [periplasm] + Putrescine [periplasm] => H+ [cytosol] + Putrescine [cytosol] | several | - | k141_22_22 | -
Quinate transport (periplasm) | Quinate [periplasm] <=> Quinate [cytosol] | several | - | - | -
Quinateproton symport transport | H+ [periplasm] + Quinate [periplasm] => H+ [cytosol] + Quinate [cytosol] | several | - | k141_25_390 | -
R 3 Hydroxy acid transport diffusion C100   periplasm | 3 hydroxydecanoic acid [periplasm] <=> 3 hydroxydecanoic acid [cytosol] | several | - | - | -
R 3 Hydroxy acid transport diffusion C101   periplasm | 3 Hydroxy 4Z decenic acid [periplasm] <=> 3 Hydroxy 4Z decenic acid [cytosol] | several | - | - | -
R 3 Hydroxy acid transport diffusion C140   periplasm | 3 Hydroxytetradecanoic acid [periplasm] <=> 3 Hydroxytetradecanoic acid [cytosol] | several | - | - | -
R 3 Hydroxy acid transport diffusion C60   periplasm | 3 hydroxyhexanoic acid [periplasm] <=> 3 hydroxyhexanoic acid [cytosol] | several | - | - | -
D-ribose transport via ABC system (periplasm) | ATP [cytosol] + H2O [cytosol] + D-Ribose [periplasm] => ADP [cytosol] + H+ [cytosol] + Phosphate [cytosol] + D-Ribose [cytosol] | several | 3.6.3.17 | k141_22_139 or k141_22_140 or k141_22_141 or (k141_22_139 and k141_22_141) or (k141_22_138 and k141_22_139 and k141_22_140) or (k141_22_138 and k141_22_139 and k141_22_141) or (k141_22_138 and k141_22_140 and k141_22_141) or (k141_22_138 and k141_22_139 and k141_22_140 and k141_22_141) | -
Salmochelin S4 transport via ABC system periplasm | ATP [cytosol] + H2O [cytosol] + Salmochelin-S4 [cytosol] => ADP [cytosol] + H+ [cytosol] + Phosphate [cytosol] + Salmochelin-S4 [periplasm] | several | - | k141_3_14 | -
L-serine via sodium symport (periplasm) | Sodium [periplasm] + L-Serine [periplasm] => Sodium [cytosol] + L-Serine [cytosol] | several | - | k141_21_47 | -
Shikimate transport in via proton symport (periplasm) | H+ [periplasm] + Shikimate [periplasm] => H+ [cytosol] + Shikimate [cytosol] | several | - | k141_25_390 | -
Sulfite transport via ABC system (periplasm) | ATP [cytosol] + H2O [cytosol] + Sulfite [periplasm] => ADP [cytosol] + H+ [cytosol] + Phosphate [cytosol] + Sulfite [cytosol] | several | - | k141_22_231 or (k141_23_21 and k141_25_255) | -
Sucrose transport via PEP:Pyr  (periplasm) | Phosphoenolpyruvate [cytosol] + Sucrose [periplasm] => Pyruvate [cytosol] + Sucrose 6-phosphate [cytosol] | several | - | k141_25_278 | -
L-threonine transport via ABC system (periplasm) | ATP [cytosol] + H2O [cytosol] + L-Threonine [periplasm] => ADP [cytosol] + H+ [cytosol] + Phosphate [cytosol] + L-Threonine [cytosol] | several | - | k141_21_19 and k141_21_20 and k141_21_21 and k141_21_22 | -
L-threonine  via sodium symport (periplasm) | Sodium [periplasm] + L-Threonine [periplasm] => Sodium [cytosol] + L-Threonine [cytosol] | several | - | k141_21_47 | -
Trinitrotoluene transport via diffusion  periplasm to cytosol  irreversible | 2 4 6 Trinitrotoluene [periplasm] => 2 4 6 Trinitrotoluene [cytosol] | several | - | - | -
Trehalose transport via PEP:Pyr PTS (periplasm) | Phosphoenolpyruvate [cytosol] + Trehalose [periplasm] => Pyruvate [cytosol] + Alpha,alpha'-Trehalose 6-phosphate [cytosol] | several | 2.7.1.69 | k141_25_278 or k141_25_75 | -
UHBZ1t LPAREN pp RPAREN | 4-Hydroxybenzoate [periplasm] + H+ [periplasm] => 4-Hydroxybenzoate [cytosol] + H+ [cytosol] | several | - | k141_17_99 | -
Uric acid transporter | H+ [periplasm] + Urate [periplasm] => H+ [cytosol] + Urate [cytosol] | several | - | k141_22_255 | -
Uracil transport in via proton symport (periplasm) | H+ [periplasm] + Uracil [periplasm] => H+ [cytosol] + Uracil [cytosol] | several | - | k141_22_180 or k141_22_255 | -
Urea transport via facilitate diffusion (periplasm) | Urea [periplasm] <=> Urea [cytosol] | several | - | k141_11_68 | -
L-valine transport via ABC system (periplasm) | ATP [cytosol] + H2O [cytosol] + L-Valine [periplasm] => ADP [cytosol] + H+ [cytosol] + Phosphate [cytosol] + L-Valine [cytosol] | several | - | (k141_21_43 and k141_22_128 and k141_22_32) or (k141_21_19 and k141_21_20 and k141_21_21 and k141_21_22) | -
Xanthine transport in via proton symport (periplasm) | H+ [periplasm] + Xanthine [periplasm] => H+ [cytosol] + Xanthine [cytosol] | several | - | k141_22_180 or k141_22_255 | -
D-xylose transport via ABC system (periplasm) | ATP [cytosol] + H2O [cytosol] + D-Xylose [periplasm] => ADP [cytosol] + H+ [cytosol] + Phosphate [cytosol] + D-Xylose [cytosol] | several | - | k141_22_140 or (k141_22_140 and k141_22_550) | -
D-xylose transport in via proton symport (periplasm) | H+ [periplasm] + D-Xylose [periplasm] => H+ [cytosol] + D-Xylose [cytosol] | several | - | k141_17_99 | -
Autoinducer-2 ABC transporter | ATP [cytosol] + H2O [cytosol] + (2R,4S)-2-methyl-2,3,3,4-tetrahydroxytetrahydrofuran [periplasm] => ADP [cytosol] + H+ [cytosol] + (2R,4S)-2-methyl-2,3,3,4-tetrahydroxytetrahydrofuran [cytosol] + Phosphate [cytosol] | several | - | k141_22_141 and k141_22_550 | -
Quorum signal AI-2 exporter | (2R,4S)-2-methyl-2,3,3,4-tetrahydroxytetrahydrofuran [cytosol] => (2R,4S)-2-methyl-2,3,3,4-tetrahydroxytetrahydrofuran [periplasm] | several | - | - | -
L-alanine transport via ABC system (periplasm) | L-Alanine [periplasm] + ATP [cytosol] + H2O [cytosol] => ADP [cytosol] + L-Alanine [cytosol] + H+ [cytosol] + Phosphate [cytosol] | several | - | k141_21_19 and k141_21_20 and k141_21_21 and k141_21_22 | -
L-alanine export via facilited diffusion | L-Alanine [cytosol] => L-Alanine [periplasm] | several | - | - | -
L-alanine transport in via proton symport (periplasm) | L-Alanine [periplasm] + H+ [periplasm] => L-Alanine [cytosol] + H+ [cytosol] | several | - | k141_25_375 | -
L-arabinose transport via ABC system (periplasm) | L-Arabinose [periplasm] + ATP [cytosol] + H2O [cytosol] => ADP [cytosol] + L-Arabinose [cytosol] + H+ [cytosol] + Phosphate [cytosol] | several | 3.6.3.17 | k141_22_139 | -
L-arabinose transport via proton antiport (periplasm) | L-Arabinose [cytosol] + H+ [periplasm] => L-Arabinose [periplasm] + H+ [cytosol] | several | - | k141_17_152 or k141_22_142 | -
Cadmium (Cd+2) transport out via proton antiport (periplasm) | Cadmium [cytosol] + H+ [periplasm] + Potassium [periplasm] => Cadmium [periplasm] + H+ [cytosol] + Potassium [cytosol] | several | - | k141_17_143 | -
Ammonium transport out via K+ antiport (periplasm) | Potassium [cytosol] + Ammonium [periplasm] => Potassium [periplasm] + Ammonium [cytosol] | several | - | k141_25_346 | -
Cobalt transport out via proton antiporter (periplasm) | Co2+ [cytosol] + H+ [periplasm] + Potassium [periplasm] => Co2+ [periplasm] + H+ [cytosol] + Potassium [cytosol] | several | - | k141_17_143 | -
Nickel transport out via antiport (periplasm) | H+ [periplasm] + Potassium [periplasm] + Nickel [cytosol] => H+ [cytosol] + Potassium [cytosol] + Nickel [periplasm] | several | - | k141_17_143 | -
Zinc transport out via antiport (periplasm) | H+ [periplasm] + Potassium [periplasm] + Zinc [cytosol] => H+ [cytosol] + Potassium [cytosol] + Zinc [periplasm] | several | - | k141_17_143 | -
Citrate transport out via proton antiport (periplasm) | Citrate [cytosol] + H+ [periplasm] => Citrate [periplasm] + H+ [cytosol] | several | - | - | -
Citrate proton symport periplasm | Citrate [periplasm] + H+ [periplasm] => Citrate [cytosol] + H+ [cytosol] | several | - | k141_22_121 | -
D-carnitine transport via ABC system (periplasm) | ATP [cytosol] + D-Carnitine [periplasm] + H2O [cytosol] => ADP [cytosol] + D-Carnitine [cytosol] + H+ [cytosol] + Phosphate [cytosol] | several | - | k141_22_37 or k141_22_544 or (k141_15_34 and k141_22_544) | -
L-carnitine/D-carnitine antiporter (periplasm) | D-Carnitine [cytosol] + L-Carnitine [periplasm] => D-Carnitine [periplasm] + L-Carnitine [cytosol] | several | - | - | -
D-carnitine outward transport (H+ antiport) | D-Carnitine [periplasm] + H+ [periplasm] => D-Carnitine [cytosol] + H+ [cytosol] | several | - | k141_22_121 | -
Chromate transport via ABC system (periplasm) | ATP [cytosol] + Chromate [periplasm] + H2O [cytosol] => ADP [cytosol] + Chromate [cytosol] + H+ [cytosol] + Phosphate [cytosol] | several | - | k141_22_231 or (k141_23_21 and k141_25_255) | -
Chromate transport out via proton antiport (cytoplasm to periplasm) | Chromate [cytosol] + H+ [periplasm] => Chromate [periplasm] + H+ [cytosol] | several | - | - | -
L-cysteine export via ABC system (cytoplasm to periplasm) | ATP [cytosol] + L-Cysteine [cytosol] + H2O [cytosol] => ADP [cytosol] + L-Cysteine [periplasm] + H+ [cytosol] + Phosphate [cytosol] | several | 3.6.3.21 | k141_11_5 or (k141_11_5 and k141_17_8) | -
L-cysteine uptake via ABC system (periplasm) | ATP [cytosol] + L-Cysteine [periplasm] + H2O [cytosol] => ADP [cytosol] + L-Cysteine [cytosol] + H+ [cytosol] + Phosphate [cytosol] | several | 3.6.3.21 | (k141_22_126 and k141_2_3) or (k141_22_31 and k141_2_3) | -
D-arabinose transport via ABC system (periplasm) | D Arabinose [periplasm] + ATP [cytosol] + H2O [cytosol] => ADP [cytosol] + D Arabinose [cytosol] + H+ [cytosol] + Phosphate [cytosol] | several | - | k141_22_139 | -
D-arabinose transport via proton antiport (periplasm) | D Arabinose [cytosol] + H+ [periplasm] => D Arabinose [periplasm] + H+ [cytosol] | several | - | - | -
Glycine betaine transport via ABC system (periplasm) | ATP [cytosol] + Glycine betaine [periplasm] + H2O [cytosol] => ADP [cytosol] + Glycine betaine [cytosol] + H+ [cytosol] + Phosphate [cytosol] | several | - | k141_21_37 or k141_22_37 | -
Glycine betaine transport via proton antiport (periplasm) | Glycine betaine [cytosol] + H+ [periplasm] => Glycine betaine [periplasm] + H+ [cytosol] | several | - | - | -
Glycine betaine transport via proton symport (periplasm) | Glycine betaine [periplasm] + H+ [periplasm] => Glycine betaine [cytosol] + H+ [cytosol] | several | - | k141_22_121 | -
Glycine transport in via proton symport (periplasm) | Glycine [periplasm] + H+ [periplasm] => Glycine [cytosol] + H+ [cytosol] | several | - | k141_25_375 | -
Glycine transport via facillitated diffusion | Glycine [cytosol] <=> Glycine [periplasm] | several | - | k141_11_68 | -
Glutathione export via ABC system (cytoplasm to periplasm) | ATP [cytosol] + Reduced glutathione [cytosol] + H2O [cytosol] => ADP [cytosol] + Reduced glutathione [periplasm] + H+ [cytosol] + Phosphate [cytosol] | several | - | k141_11_5 or k141_3_13 or (k141_11_5 and k141_17_8) | -
Reduced glutathione via ABC system (periplasm) | ATP [cytosol] + Reduced glutathione [periplasm] + H2O [cytosol] => ADP [cytosol] + Reduced glutathione [cytosol] + H+ [cytosol] + Phosphate [cytosol] | several | - | k141_17_118 and k141_17_88 and k141_17_89 | -
Lactose transport via proton aniport (periplasm) | H+ [periplasm] + Lactose [cytosol] => H+ [cytosol] + Lactose [periplasm] | several | - | k141_17_152 or k141_22_142 | -
Lactose transport via proton symport (periplasm) | H+ [periplasm] + Lactose [periplasm] => H+ [cytosol] + Lactose [cytosol] | several | - | k141_17_188 | -
Melibiose transport in via symport (periplasm) | H+ [periplasm] + Melibiose [periplasm] => H+ [cytosol] + Melibiose [cytosol] | several | - | k141_8_43 | -
Melibiose transport in via antiport (periplasm) | H+ [periplasm] + Melibiose [cytosol] => H+ [cytosol] + Melibiose [periplasm] | several | - | k141_17_152 or k141_22_142 | -
L-methionine transport via ABC system (periplasm) | ATP [cytosol] + H2O [cytosol] + L-Methionine [periplasm] => ADP [cytosol] + H+ [cytosol] + L-Methionine [cytosol] + Phosphate [cytosol] | several | - | (k141_17_24 and k141_22_37) or (k141_17_22 and k141_17_24 and k141_22_37) or (k141_21_43 and k141_22_128 and k141_22_32) | -
L-methionine tranport out via proton antiport (periplasm) | H+ [periplasm] + L-Methionine [cytosol] => H+ [cytosol] + L-Methionine [periplasm] | several | - | - | -
L-phenylalanine reversible transport via proton symport (periplasm) | H+ [periplasm] + L-Phenylalanine [periplasm] => H+ [cytosol] + L-Phenylalanine [cytosol] | several | - | k141_25_383 or k141_25_407 | -
L-phenylalanine transport out (periplasm) | L-Phenylalanine [cytosol] => L-Phenylalanine [periplasm] | several | - | k141_25_407 | -
Spermidine transport via ABC system (periplasm) | ATP [cytosol] + H2O [cytosol] + Spermidine [periplasm] => ADP [cytosol] + H+ [cytosol] + Phosphate [cytosol] + Spermidine [cytosol] | several | 3.6.3.31 | k141_10_23 or k141_25_255 or (k141_14_2 and k141_25_255) | -
Spermidine transport out via proton antiport (periplasm) | H+ [periplasm] + Spermidine [cytosol] => H+ [cytosol] + Spermidine [periplasm] | several | - | - | -
L-tryptophan reversible transport via proton symport (periplasm) | H+ [periplasm] + L-Tryptophan [periplasm] => H+ [cytosol] + L-Tryptophan [cytosol] | several | - | k141_25_383 or k141_25_407 | -
L-tryptophan transport out (periplasm) | L-Tryptophan [cytosol] => L-Tryptophan [periplasm] | several | - | k141_25_407 | -
L-tyrosine reversible transport via proton symport (periplasm) | H+ [periplasm] + L-Tyrosine [periplasm] => H+ [cytosol] + L-Tyrosine [cytosol] | several | - | k141_25_383 or k141_25_407 | -
L-tyrosine transport out (periplasm) | L-Tyrosine [cytosol] => L-Tyrosine [periplasm] | several | - | k141_25_407 | -

Subsystem: Transport, Inner Membrane